1031746.3 (emmamglass/PATHGENN): Limonene and pinene degradation
Organism: Campylobacter hyointestinalis subsp. hyointestinalis LMG 9260
4 reactions and 1 gene.
The model file names no subsystems; reactions are grouped by the subsystem or pathway that their identifiers have in BiGG, VMH, KEGG or MetaCyc, so a group may be only a fragment of its pathway.
Identifiers like mes:Meso_3721 are KEGG genes, often of other species, which seem to stand in for this genome's matching genes.

reaction | equation | compartment | EC | gene rule | PMID
rxn16230_c: limonene,NADPH:oxygen oxidoreductase | (+)-Limonene + NADPH + O2 + H+ → Limonene oxide + H2O + NADP | cytosol | 1.14.13.107 | mes:Meso_3721 | -
rxn16222_c: (S)-limonene,NADH:oxygen oxidoreductase | Limonene + NADH + O2 + H+ → (4S)-Limonene-1,2-epoxide + H2O + NAD | cytosol | 1.14.13.107 | mes:Meso_3721 | -
rxn04264_c: Limonene 1,2-Monooxygenase | NADH + O2 + H+ + (+)-Limonene → H2O + NAD + Limonene oxide | cytosol | 1.14.13.107 | mes:Meso_3721 | -
rxn16226_c: (S)-limonene,NADPH:oxygen oxidoreductase | NADPH + O2 + H+ + Limonene → H2O + NADP + (4S)-Limonene-1,2-epoxide | cytosol | 1.14.13.107 | mes:Meso_3721 | -